Polaromonas_sp._JS666_SEED_model (yw595/SEED): Sialic Acid Metabolism
Organism: Polaromonas sp. JS666
3 reactions and 2 genes.

1. Acetyl-CoA:D-glucosamine-1-phosphate N-acetyltransferase, EC 2.3.1.4
   Acetyl-CoA + D-Glucosamine1-phosphate => CoA + H+ + N-Acetyl-D-glucosamine1-phosphate  (cytosol)
   Genes: peg.479

2. UTP:N-acetyl-alpha-D-glucosamine-1-phosphate uridylyltransferase, EC 2.7.7.23
   UTP + N-Acetyl-D-glucosamine1-phosphate <=> PPi + UDP-N-acetylglucosamine  (cytosol)
   Genes: peg.479

3. D-Glucosamine 1-phosphate 1,6-phosphomutase, EC 5.4.2.2
   D-Glucosamine1-phosphate <=> D-Glucosamine phosphate  (cytosol)
   Genes: peg.5441